# Cardiolipin Biosynthesis CL(22:5(7Z,10Z,13Z,16Z,19Z)/20:2(11Z,14Z)/20:4(5Z,8Z,11Z,14Z)/18:1(9Z)) (SMP0247681)

Organism: Homo sapiens
Category: Metabolite Pathway / Metabolic

## Reactions among these elements
1. Dihydroxyacetone phosphate + NADH => Glycerol 3-phosphate + NAD; catalysed by Glycerol-3-phosphate dehydrogenase [NAD(+)], cytoplasmic (GPD1)
2. Clupanodonoyl-CoA + Glycerol 3-phosphate => Coenzyme A + LysoPA(22:5(7Z,10Z,13Z,16Z,19Z)/0:0); catalysed by Glycerol-3-phosphate acyltransferase (GPAM)

## Proteins
Glycerol-3-phosphate dehydrogenase [NAD(+)], cytoplasmic (GPD1, P21695); 1-Acyl-sn-glycerol-3-phosphate acyltransferase epsilon (AGPAT5, Q9NUQ2); Phosphatidate cytidylyltransferase 2 (CDS2, O95674); CDP-diacylglycerol--glycerol-3-phosphate 3-phosphatidyltransferase, mitochondrial (PGS1, Q32NB8); Phosphatidylglycerophosphatase and protein-tyrosine phosphatase 1 (PTPMT1, Q8WUK0); Cardiolipin synthase (CRLS1, Q9UJA2); Glycerol-3-phosphate acyltransferase

## Genes in the diagram
GPAM

## Metabolites
CDP-DG(20:4(5Z,8Z,11Z,14Z)/18:1(9Z)); Clupanodonoyl-CoA; Coenzyme A; Cytidine monophosphate; Cytidine triphosphate; Dihydroxyacetone phosphate; Eicosadienoyl-CoA; Glycerol 3-phosphate; Hydrogen Ion; LysoPA(22:5(7Z,10Z,13Z,16Z,19Z)/0:0); NAD; NADH; PA(22:5(7Z,10Z,13Z,16Z,19Z)/20:2(11Z,14Z)); PG(16:0/16:0); Phosphate; Pyrophosphate; Water

## Summary
Cardiolipin (CL) is an important component of the inner mitochondrial membrane where it constitutes about 20% of the total lipid composition. It is essential for the optimal function of numerous enzymes that are involved in mitochondrial energy metabolism (Wikipedia). Cardiolipin biosynthesis occurs mainly in the mitochondria, but there also exists an alternative synthesis route for CDP-diacylglycerol that takes place in the endoplasmic reticulum. This second route may supplement this pathway. All membrane-localized enzymes are coloured dark green in the image. First, dihydroxyacetone phosphate (or glycerone phosphate) from glycolysis is used by the cytosolic enzyme glycerol-3-phosphate dehydrogenase [NAD(+)] to synthesize sn-glycerol 3-phosphate. Second, the mitochondrial outer membrane enzyme glycerol-3-phosphate acyltransferase esterifies an acyl-group to the sn-1 position of sn-glycerol 3-phosphate to form 1-acyl-sn-glycerol 3-phosphate (lysophosphatidic acid or LPA). Third, the enzyme 1-acyl-sn-glycerol-3-phosphate acyltransferase converts LPA into phosphatidic acid (PA or 1,2-diacyl-sn-glycerol 3-phosphate) by esterifying an acyl-group to the sn-2 position of the glycerol backbone. PA is then transferred to the inner mitochondrial membrane to continue cardiolipin synthesis. Fourth, magnesium-dependent phosphatidate cytidylyltransferase catalyzes the conversion of PA into CDP-diacylglycerol. Fifth, CDP-diacylglycerol--glycerol-3-phosphate 3-phosphatidyltransferase synthesizes phosphatidylglycerophosphate (PGP). Sixth, phosphatidylglycerophosphatase and protein-tyrosine phosphatase dephosphorylates PGP to form phosphatidylglycerol (PG). Last, cardiolipin synthase catalyzes the synthesis of cardiolipin by transferring a phosphatidyl group from a second CDP-diacylglycerol to PG. It requires a divalent metal cation cofactor.

## References
PMID 16678169, PMID 21173190, PMID 22409430, PMID 18238778, PMID 16460752, PMID 24549054, PMID 7772607, PMID 14702039, PMID 17974005